AGORA 1.03 Lysinibacillus sphaericus C3-41: Thiamine metabolism
Organism: Lysinibacillus sphaericus C3-41
9 reactions and 13 genes.

1. 4-amino-5-hydroxymethyl-2-methylpyrimidine synthetase
   5-amino-1-(5-phospho-D-ribosyl)imidazole + H2O → 4-Amino-5-hydroxymethyl-2-methylpyrimidine + glycolaldehyde + 0.5 O2 + phosphate  (cytosol)
   Genes: g.1506.peg.4350

2. hydroxymethylpyrimidine kinase (ATP), EC 2.7.1.49
   4-Amino-5-hydroxymethyl-2-methylpyrimidine + ATP → 4-Amino-2-methyl-5-phosphomethylpyrimidine + ADP + H+  (cytosol)
   Genes: 444177.5.peg.4226

3. phosphomethylpyrimidine kinase, EC 2.7.4.7
   4-Amino-2-methyl-5-phosphomethylpyrimidine + ATP → 2-Methyl-4-amino-5-hydroxymethylpyrimidine diphosphate + ADP  (cytosol)
   Genes: 444177.5.peg.4226

4. thiamine-phosphate diphosphorylase, EC 2.5.1.3
   2-Methyl-4-amino-5-hydroxymethylpyrimidine diphosphate + 4-Methyl-5-(2-phosphoethyl)-thiazole + H+ → Diphosphate + Thiamin monophosphate  (cytosol)
   Genes: 444177.5.peg.4227

5. 4-amino-2-methyl-5-phosphomethylpyrimidine synthetase
   5-amino-1-(5-phospho-D-ribosyl)imidazole + H2O + NAD+ → 4-Amino-2-methyl-5-phosphomethylpyrimidine + 2 Formate + 3 H+ + NADH  (cytosol)
   Genes: 444177.5.peg.847

6. thiazole phosphate synthesis
   ATP + L-cysteine + 1-deoxy-D-xylulose 5-phosphate + L-tyrosine → 4-Hydroxy-benzyl alcohol + 4-Methyl-5-(2-phosphoethyl)-thiazole + L-alanine + AMP + CO2 + H2O + H+ + Diphosphate  (cytosol)
   Genes: unknown genes and (g.1506.peg.3311 or g.1506.peg.3773 or g.1506.peg.2864 or g.1506.peg.3810 or g.1506.peg.3980) and unknown genes

7. Thiamin Pyrophosphokinase (Ec 2.7.6.2)
   ATP + Thiamin → AMP + H+ + Thiamine diphosphate  (cytosol)
   Genes: g.1506.peg.342

8. thiaminase, EC 3.5.99.2
   H2O + Thiamin → 4-Amino-5-hydroxymethyl-2-methylpyrimidine + 4-Methyl-5-(2-hydroxyethyl)-thiazole + H+  (cytosol)
   Genes: g.1506.peg.1361 or g.1506.peg.4757

9. hydroxyethylthiazole kinase, EC 2.7.1.50
   4-Methyl-5-(2-hydroxyethyl)-thiazole + ATP → 4-Methyl-5-(2-phosphoethyl)-thiazole + ADP + H+  (cytosol)
   Genes: g.1506.peg.3044

Genes: g.1506.peg.4350, 444177.5.peg.847, g.1506.peg.3044, 444177.5.peg.4226, g.1506.peg.3311, g.1506.peg.3773, g.1506.peg.2864, g.1506.peg.3810, g.1506.peg.3980, g.1506.peg.342, g.1506.peg.1361, g.1506.peg.4757, 444177.5.peg.4227